De Novo Triacylglycerol Biosynthesis TG(20:4(5Z,8Z,11Z,14Z)/20:5(5Z,8Z,11Z,14Z,17Z)/20:4(5Z,8Z,11Z,14Z)) (SMP0173502)

Organism: Rattus norvegicus
Category: Metabolite Pathway / Metabolic
Propagated by homology from SMP0024945

Summary
A triglyceride (TG, triacylglycerol, TAG, or triacylglyceride) is an ester derived from glycerol and three fatty acids. Triglycerides are the main constituents of body fat in humans and other animals, as well as vegetable fat. They are also present in the blood to enable the bidirectional transference of adipose fat and blood glucose from the liver, and are a major component of human skin oils. (Wikipedia) De novo biosynthesis of triglycerides is also known as the phosphatidic acid pathway, and it is mainly associated with the liver and adipose tissue. All membrane-localized enzymes are coloured dark green in the image. First, dihydroxyacetone phosphate (or glycerone phosphate) from glycolysis is used by the cytosolic enzyme glycerol-3-phosphate dehydrogenase [NAD(+)] to synthesize sn-glycerol 3-phosphate. Second, the mitochondrial outer membrane enzyme glycerol-3-phosphate acyltransferase esterifies an acyl-group to the sn-1 position of sn-glycerol 3-phosphate to form 1-acyl-sn-glycerol 3-phosphate (lysophosphatidic acid or LPA). The next three steps are localized to the endoplasmic reticulum membrane. The enzyme 1-acyl-sn-glycerol-3-phosphate acyltransferase converts LPA into phosphatidic acid (1,2-diacyl-sn-glycerol 3-phosphate) by esterifying an acyl-group to the sn-2 position of the glycerol backbone. Next, magnesium-dependent phosphatidate phosphatase catalyzes the conversion of phosphatidic acid into diacylglycerol. Last, the enzyme diacylglycerol O-acyltransferase synthesizes triacylglycerol from diacylglycerol and a fatty acyl-CoA.

Proteins
Glycerol-3-phosphate dehydrogenase [NAD(+)], cytoplasmic (Gpd1, Q5I0F4)

Metabolites
Arachidonyl-CoA; Coenzyme A; DG(20:4(5Z,8Z,11Z,14Z)/20:5(5Z,8Z,11Z,14Z,17Z)/0:0); Dihydroxyacetone phosphate; Eicosapentaenoyl-CoA; Glycerol 3-phosphate; Hydrogen Ion; LysoPA(20:4(5Z,8Z,11Z,14Z)/0:0); NAD; NADH; PA(20:4(5Z,8Z,11Z,14Z)/20:5(5Z,8Z,11Z,14Z,17Z)); Phosphate; TG(20:4(5Z,8Z,11Z,14Z)/20:5(5Z,8Z,11Z,14Z,17Z)/20:4(5Z,8Z,11Z,14Z)); Water

Reactions among these elements
1. Dihydroxyacetone phosphate + NADH => Glycerol 3-phosphate + NAD; enzyme: Glycerol-3-phosphate dehydrogenase [NAD(+)], cytoplasmic
2. Arachidonyl-CoA + Glycerol 3-phosphate => Coenzyme A + LysoPA(20:4(5Z,8Z,11Z,14Z)/0:0); enzyme: Glycerol-3-phosphate acyltransferase (Gpat2)
3. LysoPA(20:4(5Z,8Z,11Z,14Z)/0:0) + Eicosapentaenoyl-CoA => Coenzyme A + PA(20:4(5Z,8Z,11Z,14Z)/20:5(5Z,8Z,11Z,14Z,17Z)); enzyme: 1-Acyl-sn-glycerol-3-phosphate acyltransferase
4. PA(20:4(5Z,8Z,11Z,14Z)/20:5(5Z,8Z,11Z,14Z,17Z)) + Water => DG(20:4(5Z,8Z,11Z,14Z)/20:5(5Z,8Z,11Z,14Z,17Z)/0:0) + Phosphate; enzyme: Phosphatidate phosphatase
5. DG(20:4(5Z,8Z,11Z,14Z)/20:5(5Z,8Z,11Z,14Z,17Z)/0:0) + Arachidonyl-CoA => TG(20:4(5Z,8Z,11Z,14Z)/20:5(5Z,8Z,11Z,14Z,17Z)/20:4(5Z,8Z,11Z,14Z)) + Coenzyme A; enzyme: Diacylglycerol O-acyltransferase

References
PMID 15057822, PMID 22673903